Path2Models BMID000000142567: Methane metabolism
Organism: Candidatus Liberibacter asiaticus str. gxpsy
13 reactions and 15 genes.
The model assigns no subsystems; reactions are grouped by the KEGG pathway of their KEGG reaction, so a group may be only a fragment of its pathway. Arrows are two-way because the pipeline did not curate directions.

- D-fructofuranose 1,6-bisphosphate(4-) <-> D-glyceraldehyde 3-phosphate + glycerone phosphate in the intracellular. D-fructose-1,6-bisphosphate D-glyceraldehyde-3-phosphate-lyase (glycerone-phosphate-forming) (EC 4.1.2.13), encoded by WSI_02700.
- H(+) + NADH(2-) + oxaloacetate <-> NAD(+) + (S)-malate in the intracellular. (S)-malate:NAD+ oxidoreductase (EC 1.1.1.299, 1.1.1.37, 1.1.1.38), encoded by WSI_04580.
- H(+) + NADH(2-) + 3-phospho-hydroxypyruvate <-> 3-phospho-D-glycerate + NAD(+) in the intracellular. 3-Phospho-D-glycerate:NAD+ 2-oxidoreductase (EC 1.1.1.95), encoded by WSI_00090.
- 3-phospho-D-glycerate <-> 2-phospho-D-glycerate in the intracellular. 2-Phospho-D-glycerate 2,3-phosphomutase (EC 5.4.2.1, 5.4.2.4), encoded by WSI_00730.
- H2O + phosphoenolpyruvate <-> 2-phospho-D-glycerate in the intracellular. 2-phospho-D-glycerate hydro-lyase (phosphoenolpyruvate-forming) (EC 4.2.1.11), encoded by WSI_02615.
- 2-oxoglutarate + O-phospho-L-serine <-> 3-phospho-hydroxypyruvate + L-glutamate in the intracellular. 3-Phosphoserine:2-oxoglutarate aminotransferase (EC 2.6.1.52), encoded by WSI_00095.
- H2O + O-phospho-L-serine <-> L-serine + phosphate in the intracellular. O-phospho-L-serine phosphohydrolase (EC 3.1.3.2, 3.1.3.26, 3.1.3.3, 3.1.3.8), encoded by WSI_04130.
- (6R)-5,10-methylenetetrahydrofolate + H2O + glycine <-> L-serine + (6S)-5,6,7,8-tetrahydrofolate in the intracellular. 5,10-Methylenetetrahydrofolate:glycine hydroxymethyltransferase (EC 2.1.2.1), encoded by WSI_01085.
- H2O + glycine + 5,10-methylenetetrahydromethanopterin(3-) <-> L-serine + 5,6,7,8-tetrahydromethanopterin(3-) in the intracellular. 5,10-methylenetetrahydromethanopterin:glycine hydroxymethyltransferase (EC 2.1.2.-, 2.1.2.1), encoded by WSI_01085.
- L-serine + glyoxylate <-> glycine + 3-hydroxypyruvate in the intracellular. L-Serine:glyoxylate aminotransferase (EC 2.6.1.45), encoded by WSI_01085.
- H(+) + oxaloacetate + phosphate <-> CO(2) + H2O + phosphoenolpyruvate in the intracellular. phosphate:oxaloacetate carboxy-lyase (adding phosphate;phosphoenolpyruvate-forming) (EC 4.1.1.31), encoded by WSI_01820.
- H(+) + CO(2) + reduced ferredoxin + acetyl-CoA(4-) <-> CoA + oxidized ferredoxin + pyruvate in the intracellular. pyruvate:ferredoxin 2-oxidoreductase (CoA-acetylating) (EC 1.2.7.-, 1.2.7.1), encoded by WSI_02590 or WSI_02595 or WSI_02600 or WSI_02605 or WSI_04605.
- H2O + pyruvate + ATP <-> 2 H(+) + AMP + phosphoenolpyruvate + phosphate in the intracellular. ATP:pyruvate,water phosphotransferase (EC 2.7.9.2), encoded by WSI_01545.